Tyrosine metabolism in Streptococcus pneumoniae GA17570
Subsystem of AGORA2 Streptococcus pneumoniae GA17570, a genome-scale metabolic model of Streptococcus pneumoniae GA17570, version 2.01. It holds 3 reactions and 5 genes.

1. prephenate dehydrogenase (PPND), EC 1.3.1.12
   NAD+ + Prephenate => 3-(4-hydroxyphenyl)pyruvate + CO2 + NADH  (cytosol)
   Genes: 760791.3.1329_15.peg
   MetaNetX MNXR4402

2. Tyrosine Transaminase (TYRTA), EC 2.6.1.1, 2.6.1.5, 2.6.1.57, 2.6.1.9
   2-Oxoglutarate + L-tyrosine <=> 3-(4-hydroxyphenyl)pyruvate + L-glutamate  (cytosol)
   Genes: 760791.3.1051_20.peg or 760791.3.1499_21.peg or 760791.3.21_18.peg
   KEGG R00734; MetaNetX MNXR105000

3. PrephenateNADP+ oxidoreductase(decarboxylating) (PPND2), EC 1.3.1.13
   NADP+ + Prephenate => 3-(4-hydroxyphenyl)pyruvate + CO2 + NADPH  (cytosol)
   Genes: SPAR50_RS09705
   MetaNetX MNXR4403